A KEGG organism pathway
Organism: Riemerella anatipestifer RA-CH-1 (Prokaryotes > Bacteria > Bacteroidota > Riemerella)
Genes are placed on KEGG's reference pathway by orthology. The organism may not use every step.

## Reaction sequence 1
1. D-Glucose 1-phosphate => dTDP-glucose. dTTP + D-Glucose 1-phosphate <=> Diphosphate + dTDP-glucose (R02328, EC 2.7.7.24). Catalysed by glucose-1-phosphate thymidylyltransferase: B739_0424, B739_1140.
2. dTDP-glucose => dTDP-4-oxo-6-deoxy-D-glucose. dTDP-glucose <=> dTDP-4-oxo-6-deoxy-D-glucose + H2O (R06513, EC 4.2.1.46). Catalysed by dTDP-glucose 4,6-dehydratase: B739_1139.
3. dTDP-4-oxo-6-deoxy-D-glucose <=> dTDP-4-dehydro-beta-L-rhamnose (R06514, EC 5.1.3.13). Catalysed by dTDP-4-dehydrorhamnose 3,5-epimerase: B739_1138.
4. dTDP-4-dehydro-beta-L-rhamnose => dTDP-L-rhamnose. dTDP-L-rhamnose + NADP+ <=> dTDP-4-dehydro-beta-L-rhamnose + NADPH + H+ (R02777, EC 1.1.1.133). Catalysed by dTDP-4-dehydrorhamnose reductase: B739_0834.

## Reaction sequence 2
1. UDP-N-acetyl-alpha-D-glucosamine => UDP-N-acetyl-2-amino-2-deoxy-D-glucuronate. UDP-N-acetyl-alpha-D-glucosamine + 2 NAD+ + H2O <=> UDP-N-acetyl-2-amino-2-deoxy-D-glucuronate + 2 NADH + 2 H+ (R00421, EC 1.1.1.136). Catalysed by UDP-N-acetyl-D-glucosamine/UDP-N-acetyl-D-galactosamine dehydrogenase: B739_1127.
2. UDP-N-acetyl-2-amino-2-deoxy-D-glucuronate <=> UDP-N-acetyl-D-galactosaminuronic acid (R08706, EC 5.1.3.45). Catalysed by UDP-N-acetylglucosamine/UDP-N-acetyl-alpha-D-glucosaminouronate 4-epimerase: B739_1126.
3. From the substrate of step 1: UDP-N-acetyl-alpha-D-glucosamine <=> UDP-N-acetyl-D-galactosamine (R00418, EC 5.1.3.7). Catalysed by UDP-N-acetylglucosamine/UDP-N-acetyl-alpha-D-glucosaminouronate 4-epimerase: B739_1126.
4. UDP-N-acetyl-D-galactosamine => UDP-N-acetyl-D-galactosaminuronic acid. UDP-N-acetyl-D-galactosamine + 2 NAD+ + H2O <=> UDP-N-acetyl-D-galactosaminuronic acid + 2 NADH + 2 H+ (R06894, EC 1.1.1.-). Catalysed by UDP-N-acetyl-D-glucosamine/UDP-N-acetyl-D-galactosamine dehydrogenase: B739_1127.

## Reaction sequence 3 (genes listed for only part of it)
1. UDP-N-acetyl-alpha-D-glucosamine => UDP-N-acetyl-2-amino-2-deoxy-D-glucuronate. Reaction R00421 (B739_1127), as in step 1 of reaction sequence 2.
2. UDP-N-acetyl-2-amino-2-deoxy-D-glucuronate => UDP-2-acetamido-2-deoxy-alpha-D-ribo-hex-3-uluronate. UDP-N-acetyl-2-amino-2-deoxy-D-glucuronate + NAD+ <=> UDP-2-acetamido-2-deoxy-alpha-D-ribo-hex-3-uluronate + NADH + H+ (R10140, EC 1.1.1.335). Catalysed by UDP-N-acetyl-2-amino-2-deoxyglucuronate dehydrogenase: B739_0706.
3. UDP-2-acetamido-2-deoxy-alpha-D-ribo-hex-3-uluronate => UDP-2-acetamido-3-amino-2,3-dideoxy-alpha-D-glucuronate. UDP-2-acetamido-2-deoxy-alpha-D-ribo-hex-3-uluronate + L-Glutamate <=> UDP-2-acetamido-3-amino-2,3-dideoxy-alpha-D-glucuronate + 2-Oxoglutarate (R10141, EC 2.6.1.98). Catalysed by UDP-2-acetamido-2-deoxy-ribo-hexuluronate aminotransferase: B739_1689.
4. UDP-2-acetamido-3-amino-2,3-dideoxy-alpha-D-glucuronate => UDP-2,3-diacetamido-2,3-dideoxy-alpha-D-glucuronate. Reaction R10100. No gene is listed for this step.
5. UDP-2,3-diacetamido-2,3-dideoxy-alpha-D-glucuronate => UDP-2,3-diacetamido-2,3-dideoxy-alpha-D-mannuronate. Reaction R09600. No gene is listed for this step.

## Further reactions
UDP-glucose => UDP-glucuronate. UDP-glucose + H2O + 2 NAD+ <=> UDP-glucuronate + 2 NADH + 2 H+ (R00286, EC 1.1.1.22). Catalysed by UDPglucose 6-dehydrogenase: B739_0382.
D-Mannose 1-phosphate <=> GDP-mannose. GTP + D-Mannose 1-phosphate <=> Diphosphate + GDP-mannose (R00885, EC 2.7.7.13). Catalysed by mannose-1-phosphate guanylyltransferase: B739_0627.

## Other genes on the map
B739_1690: UDP-glucose 4-epimerase [K01784; EC 5.1.3.2]
B739_0545: Nucleoside-diphosphate-sugar epimerase [K08679; EC 5.1.3.6]
B739_0896: Mannose-6-phosphate isomerase [K01809; EC 5.3.1.8]
B739_0779: hypothetical protein [K01840; EC 5.4.2.8]

This pathway is O-Antigen nucleotide sugar biosynthesis - Riemerella anatipestifer RA-CH-1.
KEGG pathway rag00541
Class: Metabolism > Glycan biosynthesis and metabolism

## Modules complete in this genome
CMP-KDO biosynthesis, ribulose-5P => CMP-KDO (M00063)
dTDP-L-Rha biosynthesis, Glc-1P => dTDP-L-Rha (M00793)
UDP-GalNAcA biosynthesis, UDP-GlcNAc => UDP-GalNAcA (M01036)
